One subsystem of Thiobacillus_denitrificans_ATCC_25259_SEED_model (yw595/SEED), a genome-scale metabolic model of Thiobacillus denitrificans ATCC 25259: 4 reactions and 7 genes.

- FAD + AMP + Sulfite ⇌ APS + FADH2 in the cytosol. AMP,sulfite:(FAD) oxidoreductase (EC 1.8.99.2), encoded by (peg.1635 and peg.2304) or (peg.341 and peg.342).
- ATP + APS ⇌ ADP + 3-phosphoadenylylsulfate in the cytosol. ATP:adenylylsulfate 3'-phosphotransferase (EC 2.7.1.25), encoded by peg.197.
- ATP + Sulfate + H+ ⇌ PPi + APS in the cytosol. ATP:sulfate adenylyltransferase (EC 2.7.7.4), encoded by (peg.197) or (peg.343).
- NADP + H+ + Reducedferredoxin ⇌ NADPH + Oxidizedferredoxin in the cytosol. Ferredoxin:NADP+ oxidoreductase (EC 1.18.1.2), encoded by peg.2431.

Subsystem: Inorganic Sulfur Assimilation